SRR9274844.asm1 (Gibbons-Lab/2021_microbiome_course_data): Polyprenyl Metabolism
Organism: an organism or community that the file does not name
6 reactions and 4 genes.
The model file names no subsystems; reactions are grouped by the subsystem or pathway that their identifiers have in BiGG, VMH, KEGG or MetaCyc, so a group may be only a fragment of its pathway.

1. HMEDS
   2-C-methyl-D-erythritol 2,4-cyclodiphosphate + 2 Reduced ferredoxin -> 2 Oxidized ferredoxin + H2O + Hmbpp c  (cytosol)
   Genes: k141_303_59

2. HMEDR
   2 H+ + Hmbpp c + NADH -> H2O + Isopentenyl diphosphate + NAD+  (cytosol)
   Genes: k141_1653_82

3. Decaprenyl synthase, EC 2.5.1.91
   Farnesyl diphosphate + 7 Isopentenyl diphosphate -> All trans Decaprenyl diphosphate + 7 Diphosphate  (cytosol)
   Genes: k141_1237_44 or k141_1357_51
   Rhea 27802, 27803; KEGG R09249; MetaNetX MNXR97778

4. Undecaprenyl-diphosphate synthase
   All trans Decaprenyl diphosphate + Isopentenyl diphosphate + H+ -> Diphosphate + Undecaprenyl diphosphate  (cytosol)
   Genes: k141_1357_51
   MetaNetX MNXR105052

5. IPDPUDCT
   Geranylgeranyl diphosphate + 7 Isopentenyl diphosphate + H+ -> 7 Diphosphate + Undecaprenyl diphosphate  (cytosol)
   Genes: k141_1357_51

6. 2C-methyl-D-erythritol 2,4 cyclodiphosphate dehydratase
   2-C-methyl-D-erythritol 2,4-cyclodiphosphate + H+ -> 1-hydroxy-2-methyl-2-(E)-butenyl 4-diphosphate + H2O  (cytosol)
   Genes: k141_303_59
   MetaNetX MNXR101447

Genes: k141_1237_44, k141_1357_51, k141_1653_82, k141_303_59